KBase model GCF_000284335.1: Phenylalanine, tyrosine and tryptophan biosynthesis
Organism: Caldisericum exile AZM16c01
13 reactions.
The model file names no subsystems; reactions are grouped by the subsystem or pathway that their identifiers have in BiGG, VMH, KEGG or MetaCyc, so a group may be only a fragment of its pathway.

- Anthranilate + PRPP -> PPi + H+ + N-5-phosphoribosyl-anthranilate in the cytosol. N-(5-Phospho-D-ribosyl)anthranilate:pyrophosphate phosphoribosyl-transferase (EC 2.4.2.18), no gene assigned.
- N-5-phosphoribosyl-anthranilate -> 1-(2-carboxyphenylamino)-1-deoxyribulose 5-phosphate in the cytosol. N-(5-Phospho-beta-D-ribosyl)anthranilate ketol-isomerase (EC 5.3.1.24), no gene assigned.
- H+ + 1-(2-carboxyphenylamino)-1-deoxyribulose 5-phosphate -> H2O + CO2 + Indoleglycerol phosphate in the cytosol. 1-(2-Carboxyphenylamino)-1-deoxy-D-ribulose-5-phosphate carboxy-lyase(cyclizing) (EC 4.1.1.48), no gene assigned.
- H2O + Phosphoenolpyruvate + D-Erythrose4-phosphate -> Phosphate + DAHP in the cytosol. Phosphoenolpyruvate:D-erythrose-4-phosphate C-(1-carboxyvinyl)transferase (phosphate hydrolysing, 2-carboxy-2-oxoethyl-forming) (EC 2.5.1.54, 4.1.2.15), no gene assigned.
- DAHP -> Phosphate + 5-Dehydroquinate in the cytosol. 2-Dehydro-3-deoxy-D-arabino-heptonate 7-phosphate phosphate-lyase (cyclyzing) (EC 4.2.3.4), no gene assigned.
- 5-Dehydroquinate -> H2O + 3-Dehydroshikimate in the cytosol. 3-Dehydroquinate hydro-lyase (EC 4.2.1.10), no gene assigned.
- NADPH + H+ + 3-Dehydroshikimate -> NADP + Shikimate in the cytosol. Shikimate:NADP+ 3-oxidoreductase (EC 1.1.1.25, 1.1.1.282), no gene assigned.
- ATP + Shikimate -> ADP + H+ + 3-phosphoshikimate in the cytosol. ATP:shikimate 3-phosphotransferase (EC 2.7.1.71), no gene assigned.
- Phosphoenolpyruvate + 3-phosphoshikimate -> Phosphate + 5-O--1-Carboxyvinyl-3-phosphoshikimate in the cytosol. Phosphoenolpyruvate:3-phosphoshikimate 5-O-(1-carboxyvinyl)-transferase (EC 2.5.1.19), no gene assigned.
- 5-O--1-Carboxyvinyl-3-phosphoshikimate -> Phosphate + Chorismate in the cytosol. 5-O-(1-Carboxyvinyl)-3-phosphoshikimate phosphate-lyase (chorismate-forming) (EC 4.2.3.5), no gene assigned.
- Chorismate -> Prephenate in the cytosol. Chorismate pyruvatemutase (EC 5.4.99.5), no gene assigned.
- H+ + Prephenate -> H2O + CO2 + Phenylpyruvate in the cytosol. prephenate hydro-lyase (decarboxylating; phenylpyruvate-forming) (EC 4.2.1.51, 4.2.1.91), no gene assigned.
- 3-Dehydroshikimate -> H2O + Protocatechuate in the cytosol. 3-Dehydroshikimate hydro-lyase (EC 4.2.1.118), no gene assigned.